bin_19_unicycler (gzampieri/coco_paper): Oxidative Phosphorylation
Organism: an organism or community that the file does not name
15 reactions and 12 genes.
The model file names no subsystems; reactions are grouped by the subsystem or pathway that their identifiers have in BiGG, VMH, KEGG or MetaCyc, so a group may be only a fragment of its pathway.

1. ATP synthase (four protons for one ATP) (periplasm), EC 3.6.3.14
   ADP [cytosol] + Phosphate [cytosol] + 4 H+ [periplasm] -> ATP [cytosol] + 3 H+ [cytosol] + H2O [cytosol]
   Genes: bin_19_unicycler__13_23 or (bin_19_unicycler__44_10 and bin_19_unicycler__7_42) or (bin_19_unicycler__44_10 and bin_19_unicycler__7_43)

2. Cytochrome oxidase bd (ubiquinol-8: 2 protons)
   2 H+ [cytosol] + 0.5 O2 [cytosol] + Ubiquinol-8 [cytosol] -> H2O [cytosol] + Ubiquinone-8 [cytosol] + 2 H+ [extracellular space]
   Genes: bin_19_unicycler__52_5 or (bin_19_unicycler__52_5 and bin_19_unicycler__52_6)

3. Cytochrome oxidase bd (ubiquinol-8: 2 protons) (periplasm)
   2 H+ [cytosol] + 0.5 O2 [cytosol] + Ubiquinol-8 [cytosol] -> H2O [cytosol] + Ubiquinone-8 [cytosol] + 2 H+ [periplasm]
   Genes: bin_19_unicycler__52_5 or bin_19_unicycler__52_6 or (bin_19_unicycler__52_5 and bin_19_unicycler__52_6)

4. NADH dehydrogenase (ubiquinone-8 )
   H+ + NADH + Ubiquinone-8 -> NAD+ + Ubiquinol-8  (cytosol)
   Genes: bin_19_unicycler__49_8

5. Nitrate reductase (Ubiquinol-8)
   2 H+ [cytosol] + Nitrate [cytosol] + Ubiquinol-8 [cytosol] -> H2O [cytosol] + Nitrite [cytosol] + Ubiquinone-8 [cytosol] + 2 H+ [extracellular space]

6. Thioredoxin reductase (NADPH), EC 1.8.1.9
   H+ + NADPH + Oxidized thioredoxin -> NADP+ + Reduced thioredoxin  (cytosol)
   Genes: bin_19_unicycler__24_16 or bin_19_unicycler__2_18 or bin_19_unicycler__4_21 or bin_19_unicycler__6_37 or (bin_19_unicycler__2_18 and bin_19_unicycler__4_21) or (bin_19_unicycler__4_21 and bin_19_unicycler__6_37)

7. Cytochrome oxidase bd (menaquinol-8: 2 protons) (periplasm)
   2 H+ [cytosol] + Menaquinol 8 [cytosol] + 0.5 O2 [cytosol] -> H2O [cytosol] + Menaquinone 8 [cytosol] + 2 H+ [periplasm]
   Genes: bin_19_unicycler__52_5 or bin_19_unicycler__52_6 or (bin_19_unicycler__52_5 and bin_19_unicycler__52_6)

8. NADH dehydrogenase (menaquinone-8 & 0 protons)
   H+ + Menaquinone 8 + NADH -> Menaquinol 8 + NAD+  (cytosol)
   Genes: bin_19_unicycler__49_8

9. NADH dehydrogenase (menaquinone-8 & 2 protons), EC 1.6.5.3
   3 H+ [cytosol] + Menaquinone 8 [cytosol] + NADH [cytosol] -> Menaquinol 8 [cytosol] + NAD+ [cytosol] + 2 H+ [extracellular space]
   Genes: bin_19_unicycler__49_8

10. Cytochrome oxidase bd (plastocianine-8  2 protons) (periplasm)
   0.5 O2 + Plastoquinol -> H2O + Plastoquinone  (periplasm)

11. NAD(P)H dehydrogenase (plastoquinone-8 & 3 protons) (periplasm)
   4 H+ [cytosol] + NADPH [cytosol] + Plastoquinone [periplasm] -> NADP+ [cytosol] + 3 H+ [periplasm] + Plastoquinol [periplasm]
   Genes: bin_19_unicycler__28_12

12. NAD(P)H dehydrogenase (plastoquinone-8 & 3 protons) (periplasm)
   4 H+ [cytosol] + NADH [cytosol] + Plastoquinone [periplasm] -> NAD+ [cytosol] + 3 H+ [periplasm] + Plastoquinol [periplasm]
   Genes: bin_19_unicycler__28_12

13. Dimethyl sulfoxide reductase (Demethylmenaquinol 8)
   2-Demethylmenaquinol 8 [cytosol] + Dimethyl sulfoxide [extracellular space] -> 2-Demethylmenaquinone 8 [cytosol] + Dimethyl sulfide [extracellular space] + H2O [extracellular space]

14. NADH dehydrogenase (demethylmenaquinone-8 & 2.8 protons), EC 1.6.5.3
   2-Demethylmenaquinone 8 [cytosol] + 3.8 H+ [cytosol] + NADH [cytosol] -> 2-Demethylmenaquinol 8 [cytosol] + NAD+ [cytosol] + 2.8 H+ [extracellular space]
   Genes: bin_19_unicycler__49_8

15. NADH dehydrogenase (demethylmenaquinone-8 & 0 protons)
   2-Demethylmenaquinone 8 + H+ + NADH -> 2-Demethylmenaquinol 8 + NAD+  (cytosol)
   Genes: bin_19_unicycler__49_8